One subsystem of KBase model GCF_000007525.1, a genome-scale metabolic model of Bifidobacterium longum NCC2705: 4 reactions and 6 genes.
The model file names no subsystems; reactions are grouped by the subsystem or pathway that their identifiers have in BiGG, VMH, KEGG or MetaCyc, so a group may be only a fragment of its pathway.

- FADH2 + Ubiquinone-8 => FAD + H+ + Ubiquinol-8 in the cytosol. succinate dehyrdogenase, encoded by BL0939 and BL0938.
- NADH [cytosol] + NADP [cytosol] + 2 H+ [extracellular space] <=> NAD [cytosol] + NADPH [cytosol] + 2 H+ [cytosol]. NAD(P) transhydrogenase (EC 1.6.1.1), encoded by BL0857 and BL0856.
- L-Lactate + Ubiquinone-8 => Pyruvate + Ubiquinol-8 in the cytosol. lactate oxidation (EC 1.1.2.3), encoded by BL0710 and BL1308.
- L-Lactate + Menaquinone 8 => Pyruvate + Menaquinol 8 in the cytosol. L-Lactate dehydrogenase (menaquinone) (EC 1.1.2.3), encoded by BL0710 and BL1308.

Genes: BL0939, BL0938, BL0857, BL0856, BL0710, BL1308

Subsystem: Oxidative Phosphorylation